One subsystem of 1262793.0 (lanl/friendlyNets), a genome-scale metabolic model of Clostridium sp. CAG:302: 3 reactions and 1 gene.
The model file names no subsystems; reactions are grouped by the subsystem or pathway that their identifiers have in BiGG, VMH, KEGG or MetaCyc, so a group may be only a fragment of its pathway.

1. adenosine 3',5'-bisphosphate,sulfite:oxidized-thioredoxin oxidoreductase (3'-phosphoadenosine-5'-phosphosulfate -forming), EC 1.8.4.8
   3-phosphoadenylylsulfate + trdrd -> Adenosine 3-5-bisphosphate + Sulfite + H+ + trdox  (cytosol)
   Genes: CDB92552.1

2. hydrogen-sulfide:flavocytochrome c oxidoreductase, EC 1.8.2.3
   H2S + 2 Cytochrome c3+ -> H+ + S + 2 Cytochrome c2+  (cytosol)

3. rxn40040_c0
   5 H2O + 8 Cytochrome c3+ + H2S2O3 -> 2 Sulfate + 11 H+ + 8 Cytochrome c2+  (cytosol)

Subsystem: Sulfur metabolism